Path2Models BMID000000141279: Retinol metabolism
Organism: Melissococcus plutonius (strain DAT561)
2 reactions and 1 gene.
The model assigns no subsystems; reactions are grouped by the KEGG pathway of their KEGG reaction, so a group may be only a fragment of its pathway. Arrows are two-way because the pipeline did not curate directions.

reaction | equation | compartment | EC | gene rule | PMID
retinol:NAD+ oxidoreductase | H(+) + NADH(2-) + retinal ⇌ all-trans-retinol + NAD(+) | intracellular | 1.1.1.1, 1.1.1.105 | MPD5_0086 | -
retinol: NADP+ oxidoreductase | H(+) + retinal + NADPH ⇌ all-trans-retinol + NADP(+) | intracellular | 1.1.1.-, 1.1.1.105, 1.1.1.300 | MPD5_0086 | -